One subsystem of Lactobacillus plantarum strain LP3 (Tjmoutinho/Lactobacillus), a genome-scale metabolic model of Lactiplantibacillus plantarum: 4 reactions and 3 genes.
The model file names no subsystems; reactions are grouped by the subsystem or pathway that their identifiers have in BiGG, VMH, KEGG or MetaCyc, so a group may be only a fragment of its pathway.

- H2O + H+ + Cyromazine <-> NH3 + N-Cyclopropylammeline in the cytosol. rxn04779 (EC 3.5.4.-), encoded by 1590_._548_._peg_._1886.
- H2O + H+ + N-Cyclopropylammeline <-> NH3 + N-Cyclopropylammelide in the cytosol. rxn04780 (EC 3.5.4.-), encoded by 1590_._548_._peg_._1886.
- H2O + H+ + N-Cyclopropylammelide <-> Cyanuric acid + Cyclopropylamine in the cytosol. rxn04781 (EC 3.5.4.-), encoded by 1590_._548_._peg_._1886.
- H2O + Biuret <-> NH3 + Allophanate in the cytosol. biuret amidohydrolase (EC 3.5.1.84), encoded by 1590_._548_._peg_._1906 or 1590_._548_._peg_._2546.

Genes: 1590_._548_._peg_._1886, 1590_._548_._peg_._1906, 1590_._548_._peg_._2546

Subsystem: Atrazine degradation